AGORA2 Enterococcus faecium VAN 219: Starch and sucrose metabolism
Organism: Enterococcus faecium VAN 219
9 reactions and 13 genes.

reaction | equation | compartment | EC | gene rule | PMID
BGLA: 1,4-beta-D-Glucan glucohydrolase | cellobiose + H2O => 2 D-glucose | cytosol | 3.2.1.21 | SKQ_RS08765 or SKQ_RS06775 or SKQ_RS10365 or SKQ_RS14195 or SKQ_RS04500 or SKQ_RS07445 or SKQ_RS10380 | -
MADGBG: beta-glucosidase (methyl-alpha-D-glucoside) | H2O + alpha-Methyl-D-glucoside <=> D-glucose + methanol | cytosol | 3.2.1.21 | SKQ_RS10365 or SKQ_RS10380 or SKQ_RS07445 or SKQ_RS04500 or SKQ_RS14195 or SKQ_RS08765 or SKQ_RS06775 | -
MBDGBG: beta-glucosidase | H2O + beta-Methylglucoside <=> D-glucose + methanol | cytosol | 3.2.1.21 | SKQ_RS06775 or SKQ_RS08765 or SKQ_RS04500 or SKQ_RS14195 or SKQ_RS10380 or SKQ_RS07445 or SKQ_RS10365 | -
MLTP4: Maltose phosphorylase | Maltose + phosphate <=> beta D-Glucose 1-phosphate + D-glucose | cytosol | 2.4.1.8 | (SKQ_RS07310 or SKQ_RS04900) and (SKQ_RS04900 or SKQ_RS07310) | -
TREGLUDR2: alpha,alpha-Trehalose:orthophosphate beta-D-glucosyltransferase | phosphate + Trehalose <=> beta D-Glucose 1-phosphate + D-glucose | cytosol | 2.4.1.64 | (SKQ_RS07310 or SKQ_RS04900) and (SKQ_RS07310 or SKQ_RS04900) | -
MALT: Alpha-Glucosidase | H2O + Maltose => 2 D-glucose | cytosol | 3.2.1.20 | SKQ_RS12585 | -
MALT6PH: maltose-6-phosphate hydrolase | H2O + Maltose 6-phosphate => D-Glucose 6-phosphate + D-glucose | cytosol | 3.2.1.122 | SKQ_RS14540 | -
MALTATr: maltose O-acetyltransferase | Acetyl-CoA + Maltose <=> Acetyl-maltose + CoA | cytosol | 2.3.1.79 | SKQ_RS03985 | -
TRE6PH: trehalose-6-phosphate hydrolase | H2O + alpha,alpha-Trehalose 6-phosphate => D-Glucose 6-phosphate + D-glucose | cytosol | 3.2.1.93 | SKQ_RS05090 | -

Genes: SKQ_RS08765, SKQ_RS06775, SKQ_RS10365, SKQ_RS14195, SKQ_RS04500, SKQ_RS07445, SKQ_RS10380, SKQ_RS12585, SKQ_RS14540, SKQ_RS03985, SKQ_RS07310, SKQ_RS04900, SKQ_RS05090